Bacterial chemotaxis - Alcaligenes faecalis JQ135
KEGG pathway afq02030
Organism: Alcaligenes faecalis JQ135 (Prokaryotes > Bacteria > Betaproteobacteria > Alcaligenes)
Projected from a reference pathway through KEGG orthologs, so not all of it need apply to this organism.
Class: Cellular Processes > Cell motility

Interactions and regulation (reference wiring, genes placed by orthology)
* Key: -> activation, -| inhibition, => induced expression, =| repressed expression, --- binding, -+- dissociation, ..> indirect effect, -/- lost interaction, ... state change.
* AFA_05750 [cheA] -> AFA_05775 [cheY]; AFA_05770 [cheB] (phosphorylation)
* AFA_05770 [cheB] -> AFA_01405 [mcp] group (AFA_01405 [mcp], AFA_05760 [tsr], AFA_05880 [tsr], AFA_05890 [tsr]); AFA_06085 [aer]/AFA_06090 [aer]/AFA_12475 [aer] (demethylation, inhibition)
* AFA_06085 [aer]/AFA_06090 [aer]/AFA_12475 [aer] -> the complex of AFA_05755 [cheW] + AFA_05750 [cheA]
* AFA_01405 [mcp] group -> the complex of AFA_05755 [cheW] + AFA_05750 [cheA]
* AFA_05775 [cheY] ..> the complex of AFA_05925 [fliN] + fliM + AFA_05960 [fliG]
* the complex of AFA_05925 [fliN] + fliM + AFA_05960 [fliG] ..> the complex of motA/AFA_09105 [motA] + motB/AFA_09110 [motB]
* AFA_05765 [cheR] -> AFA_01405 [mcp] group; AFA_06085 [aer]/AFA_06090 [aer]/AFA_12475 [aer] (methylation, inhibition)
* AFA_05780 [cheZ] -| AFA_05775 [cheY] (dephosphorylation)
* AFA_05925 [fliN] -| AFA_05775 [cheY] (dephosphorylation)
* Serine -> AFA_05760 [tsr]/AFA_05880 [tsr]/AFA_05890 [tsr]
* AFA_05760 [tsr]/AFA_05880 [tsr]/AFA_05890 [tsr] -> the complex of AFA_05755 [cheW] + AFA_05750 [cheA]

Genes
* AFA_01405: chemotaxis protein [K03406]
* AFA_05760: methyl-accepting chemotaxis protein [K05874]
* AFA_05880: methyl-accepting chemotaxis protein [K05874]
* AFA_05890: methyl-accepting chemotaxis protein [K05874]
* AFA_06085: chemotaxis protein [K03776]
* AFA_06090: chemotaxis protein [K03776]
* AFA_12475: chemotaxis protein [K03776]
* AFA_05750: chemotaxis protein CheA [K03407; EC 2.7.13.3]
* AFA_05755: chemotaxis protein CheW [K03408]
* AFA_05775: two-component system response regulator [K03413]
* AFA_05780: protein phosphatase CheZ [K03414]
* AFA_05770: chemotaxis response regulator protein-glutamate methylesterase [K03412; EC 3.1.1.61, 3.5.1.44]
* AFA_05765: chemotaxis protein CheR [K00575; EC 2.1.1.80]
* AFA_05960: flagellar motor switch protein FliG [K02410]
* fliM (AFA_05930): flagellar motor switch protein FliM [K02416]
* AFA_05925: flagellar motor switch protein FliN [K02417]
* motA (AFA_05740): flagellar motor stator protein MotA [K02556]
* AFA_09105: chemotaxis protein MotA [K02556]
* motB (AFA_05745): flagellar motor protein MotB [K02557]
* AFA_09110: flagellar motor protein [K02557]
